One subsystem of P3_A7 (Mvgnu/glyclact), a genome-scale metabolic model of an organism or community that the file does not name: 9 reactions and 12 genes.
The model file names no subsystems; reactions are grouped by the subsystem or pathway that their identifiers have in BiGG, VMH, KEGG or MetaCyc, so a group may be only a fragment of its pathway.

1. Alanine glyoxylate aminotransferase  irreversible, EC 2.6.1.44
   L-Alanine + Glyoxylate ⇌ Glycine + Pyruvate  (cytosol)
   Genes: CINDAOLP_01079

2. Glycine hydroxymethyltransferase, reversible, EC 2.1.2.1
   L-Serine + 5,6,7,8-Tetrahydrofolate ⇌ Glycine + H2O + 5,10-Methylenetetrahydrofolate  (cytosol)
   Genes: CINDAOLP_00664

3. Glycine C-acetyltransferase, EC 2.3.1.29, 2.3.1.37
   Acetyl-CoA + Glycine ⇌ L-2-Amino-3-oxobutanoate + CoA  (cytosol)

4. D-serine dehydrogenase
   NADP+ + D-Serine ⇌ 2-Aminomalonate semialdehyde + H+ + NADPH  (cytosol)
   Genes: CINDAOLP_00423 or CINDAOLP_00480

5. L-serine dehydrogenase, EC 1.1.1.276
   NADP+ + L-Serine ⇌ 2-Aminomalonate semialdehyde + H+ + NADPH  (cytosol)
   Genes: CINDAOLP_00423 or CINDAOLP_00480

6. Phosphoglycerate dehydrogenase, EC 1.1.1.95
   3-Phospho-D-glycerate + NAD+ → 3-Phosphohydroxypyruvate + H+ + NADH  (cytosol)
   Genes: CINDAOLP_00667 or CINDAOLP_01366

7. Phosphoserine transaminase, EC 2.6.1.52
   3-Phosphohydroxypyruvate + L-Glutamate → 2-Oxoglutarate + O-Phospho-L-serine  (cytosol)
   Genes: CINDAOLP_00666

8. Phosphoserine phosphatase (L-serine), EC 3.1.3.3
   H2O + O-Phospho-L-serine → Phosphate + L-Serine  (cytosol)
   Genes: CINDAOLP_00133 or CINDAOLP_00668 or CINDAOLP_02395

9. L-serine deaminase, EC 4.3.1.15, 4.3.1.17, 4.3.1.19
   L-Serine → Ammonium + Pyruvate  (cytosol)
   Genes: CINDAOLP_01598 and CINDAOLP_01599

Subsystem: Glycine and Serine Metabolism